A KEGG organism pathway
Organism: Staphylococcus sp. NRL 16/872 (Prokaryotes > Bacteria > Bacilli > Staphylococcus)
The steps and any description are KEGG's general ones. This genome's genes are matched to them by orthology.
Only part of this genome's gene assignments is listed here.

Reactions
- 2-Oxoadipate => Glutaryl-CoA. 2-Oxoadipate + CoA + NAD+ <=> Glutaryl-CoA + CO2 + NADH + H+ (R01933, EC 1.2.1.-). Catalysed by dihydrolipoyl dehydrogenase: lpdA (MT340_008670); 2-oxoglutarate dehydrogenase E2 component (dihydrolipoamide succinyltransferase): sucB (MT340_007270).

The pathway described above: Tryptophan metabolism - Staphylococcus sp. NRL 16/872
KEGG pathway staz00380
Class: Metabolism > Amino acid metabolism
